Vitamin B6 metabolism - Staphylococcus aureus subsp. aureus JH1 (MRSA/VSSA)
KEGG pathway sah00750
Organism: Staphylococcus aureus subsp. aureus JH1 (MRSA/VSSA) (Prokaryotes > Bacteria > Bacilli > Staphylococcus)
The steps and any description are KEGG's general ones. This genome's genes are matched to them by orthology.
Class: Metabolism > Metabolism of cofactors and vitamins

Reactions
- D-Ribose 5-phosphate + D-Glyceraldehyde 3-phosphate + L-Glutamine => Pyridoxal phosphate. D-Ribose 5-phosphate + D-Glyceraldehyde 3-phosphate + L-Glutamine <=> Pyridoxal phosphate + L-Glutamate + 3 H2O + Orthophosphate (R10089, EC 4.3.3.6). Catalysed by pyridoxal 5'-phosphate synthase pdxS subunit: SaurJH1_0555; pyridoxal 5'-phosphate synthase pdxT subunit: SaurJH1_0556.
- O-Phospho-4-hydroxy-L-threonine => 4-Hydroxy-L-threonine. O-Phospho-4-hydroxy-L-threonine + H2O <=> 4-Hydroxy-L-threonine + Orthophosphate (R05086, EC 4.2.3.1). Catalysed by threonine synthase: SaurJH1_1417.
- Pyridoxal => Pyridoxal phosphate. ATP + Pyridoxal <=> ADP + Pyridoxal phosphate (R00174, EC 2.7.1.35). Catalysed by pyridoxine kinase: SaurJH1_0617.
- Pyridoxine => Pyridoxine phosphate. ATP + Pyridoxine <=> ADP + Pyridoxine phosphate (R01909, EC 2.7.1.35). Catalysed by pyridoxine kinase: SaurJH1_0617.
- Pyridoxamine => Pyridoxamine phosphate. ATP + Pyridoxamine <=> ADP + Pyridoxamine phosphate (R02493, EC 2.7.1.35). Catalysed by pyridoxine kinase: SaurJH1_0617.

Modules complete in this genome
- Pyridoxal phosphate biosynthesis, R5P + glyceraldehyde-3P + glutamine => pyridoxal-P (M00916)
